Purine catabolism in an organism or community that the file does not name
Subsystem of Sphingomonas_sp_MAG_02_testmultiplegenomes (TheMEMOLab/SalmonMicrobialGenomeAtlas_SMGA), a genome-scale metabolic model of an organism or community that the file does not name. It holds 6 reactions and 9 genes.

reaction | equation | compartment | EC | gene rule | PMID
5-Hydroxyisourate amidohydrolase | 5-Hydroxyisourate + H2O <-> 5-Hydroxy-2-oxo-4-ureido-2,5-dihydro-1H-imidazole-5-carboxylate + H+ | cytosol | - | Sphingomonas_sp._MAG_02__testmultiplegenomes.RAST.CDS.174 | -
Adenosine Deaminase | Adenosine + H2O + H+ -> Inosine + Ammonium | cytosol | 3.5.4.4 | Sphingomonas_sp._MAG_02__testmultiplegenomes.RAST.CDS.3590 | -
5-Nucleotidase (IMP) | H2O + IMP -> Inosine + phosphate | cytosol | 3.1.3.5, 3.1.3.99 | Sphingomonas_sp._MAG_02__testmultiplegenomes.RAST.CDS.2786 or Sphingomonas_sp._MAG_02__testmultiplegenomes.RAST.CDS.3482 | -
Xanthine phosphoribosyltransferase, reversible | Diphosphate + Xanthosine 5-phosphate <-> 5-Phospho-alpha-D-ribose 1-diphosphate + Xanthine | cytosol | - | Sphingomonas_sp._MAG_02__testmultiplegenomes.RAST.CDS.3589 | -
Xanthine:NAD+ Oxidoreductase | H2O + NAD+ + Xanthine -> H+ + NADH + Urate | cytosol | - | Sphingomonas_sp._MAG_02__testmultiplegenomes.RAST.CDS.1083 or Sphingomonas_sp._MAG_02__testmultiplegenomes.RAST.CDS.266 or Sphingomonas_sp._MAG_02__testmultiplegenomes.RAST.CDS.79 | -
Guanosine 5-Triphosphate Pyrophosphohydrolase | GTP + H2O -> GMP + H+ + Diphosphate | cytosol | - | Sphingomonas_sp._MAG_02__testmultiplegenomes.RAST.CDS.3367 | -